4-hydroxybenzoate biosynthesis I (eukaryotes) in an organism or community that the file does not name
Subsystem of filtered-Reactions.tbl (DriesClose/Validation-PaRMMoSaHN), a genome-scale metabolic model of an organism or community that the file does not name. It holds 5 reactions and 4 genes.

1. L-Tryptophan:2-oxoglutarate aminotransferase (rxn00483_c0), EC 2.6.1.1, 2.6.1.57, 2.6.1.27
   2-Oxoglutarate + L-Tryptophan <-> L-Glutamate + Indolepyruvate  (cytosol)
   Genes: NOEMGP_12130 or NOEMGP_22015

2. 5-Hydroxy-L-tryptophan:2-oxoglutarate aminotransferase (rxn01947_c0), EC 2.6.1.1, 2.6.1.57, 2.6.1.27
   2-Oxoglutarate + 5-Hydroxy-L-tryptophan <-> L-Glutamate + 5-Hydroxyindolepyruvate  (cytosol)
   Genes: NOEMGP_12130 or NOEMGP_22015

3. (E)-cinnamoyl-CoA:(R)-phenyllactate CoA-transferase (rxn07603_c0), EC 2.8.3.17
   H+ + PLCT + Cinnamoyl-CoA -> (E)-Cinnamate + (R)-Phenyllactyl-CoA  (cytosol)
   Genes: NOEMGP_09950 or NOEMGP_15030

4. 3-(aryl)acryloyl-CoA:(R)-3-(aryl)lactate CoA-transferase (rxn43343_c0), EC 2.8.3.17
   (E)-3-(indol-3-yl)acryloyl-CoA + Indolelactate <-> (R)-3-(indol-3-yl)lactoyl-CoA + (2E)-3-(1H-indol-3-yl)prop-2-enoate  (cytosol)
   Genes: NOEMGP_09950 or NOEMGP_15030

5. 3-(aryl)acryloyl-CoA:(R)-3-(aryl)lactate CoA-transferase (rxn46948_c0), EC 2.8.3.17
   4-Coumaroyl-CoA + (R)-3-(4-Hydroxyphenyl)lactate <-> 4-Coumarate + (2R)-2-hydroxy-3-(4-hydroxyphenyl)propanoyl-CoA  (cytosol)
   Genes: NOEMGP_09950 or NOEMGP_15030